Gut microbiome atlas model msp_1578c: One carbon pool by folate
Organism: Bacteroides oleiciplenus (metagenomic species pangenome msp_1578c)
17 reactions.
The model file names no subsystems; reactions are grouped by the subsystem or pathway that their identifiers have in BiGG, VMH, KEGG or MetaCyc, so a group may be only a fragment of its pathway.

1. 5,6,7,8-Tetrahydrofolate:NAD+ oxidoreductase (rxn00684), EC 1.5.1.3
   NADH + H+ + Dihydrofolate → NAD + Tetrahydrofolate  (cytosol)

2. Formate:tetrahydrofolate ligase (ADP-forming) (rxn00690), EC 3.5.4.9, 6.3.4.3
   ATP + Formate + Tetrahydrofolate → ADP + Phosphate + 10-Formyltetrahydrofolate  (cytosol)

3. 5,10-Methenyltetrahydrofolate 5-hydrolase(decyclizing) (rxn01211), EC 3.5.4.9, 6.3.4.3
   H2O + 5-10-Methenyltetrahydrofolate ⇌ H+ + 10-Formyltetrahydrofolate  (cytosol)

4. 10-Formyltetrahydrofolate:L-methionyl-tRNA N-formyltransferase (rxn06538), EC 2.1.2.9
   10-Formyltetrahydrofolate + L-Methionyl-tRNA → H+ + Tetrahydrofolate + N-Formylmethionyl-tRNA  (cytosol)

5. dihydrofolate reductase (rxn12649), EC 1.5.1.3
   2 NADP + Tetrahydrofolate → 2 NADPH + 2 H+ + Folate  (cytosol)

6. 5,6,7,8-Tetrahydrofolate:NAD+ oxidoreductase (rxn14120), EC 1.5.1.3
   2 NAD + Tetrahydrofolate ⇌ 2 NADH + 2 H+ + Folate  (cytosol)

7. 5,6,7,8-Tetrahydrofolate:NADP+ oxidoreductase (rxn00686), EC 1.5.1.3
   NADPH + H+ + Dihydrofolate → NADP + Tetrahydrofolate  (cytosol)

8. 5,10-methylenetetrahydrofolate:NADP+ oxidoreductase (rxn00907), EC 1.5.1.5
   NADP + 5-10-Methylenetetrahydrofolate ⇌ NADPH + 5-10-Methenyltetrahydrofolate  (cytosol)

9. S-Aminomethyldihydrolipoylprotein:(6S)-tetrahydrofolate (rxn01652), EC 2.1.2.10
   H2O + 5-10-Methenyltetrahydrofolate ⇌ H+ + 5-Formyltetrahydrofolate  (cytosol)

10. 5-Formyltetrahydrofolate cyclo-ligase (ADP-forming) (rxn01653), EC 6.3.3.2
   ATP + 5-Formyltetrahydrofolate → ADP + Phosphate + 5-10-Methenyltetrahydrofolate  (cytosol)

11. rxn03005, EC 2.1.2.2
   H2O + 5-10-Methenyltetrahydrofolate + GAR → 2 H+ + Tetrahydrofolate + N-Formyl-GAR  (cytosol)

12. 5-Formyltetrahydrofolate:L-glutamate N-formiminotransferase (rxn02283), EC 2.1.2.5
   L-Glutamate + 5-Formyltetrahydrofolate → H+ + Tetrahydrofolate + N-Formyl-L-glutamate  (cytosol)

13. 5-methyltetrahydrofolate:NADP+ oxidoreductase (rxn00910), EC 1.5.1.20, 1.7.99.5
   NADPH + H+ + 5-10-Methylenetetrahydrofolate → NADP + 5-Methyltetrahydrofolate  (cytosol)

14. Dihydrofolate:NAD+ oxidoreductase (rxn01601), EC 1.5.1.3
   NAD + Dihydrofolate → NADH + H+ + Folate  (cytosol)

15. Dihydrofolate:NADP+ oxidoreductase (rxn01602), EC 1.5.1.3
   NADP + Dihydrofolate → NADPH + H+ + Folate  (cytosol)

16. 5-Formiminotetrahydrofolate ammonia-lyase (cyclizing) (rxn01654), EC 4.3.1.4
   2 H+ + 5-Formiminotetrahydrofolate → NH3 + 5-10-Methenyltetrahydrofolate  (cytosol)

17. 5-methyltetrahydrofolate:NAD+ oxidoreductase (rxn04954), EC 1.5.1.20
   NADH + H+ + 5-10-Methylenetetrahydrofolate → NAD + 5-Methyltetrahydrofolate  (cytosol)